ecModel (SysBioChalmers/EnzymeConstrained_humanModels): Fatty acid elongation (odd-chain)
Organism: Homo sapiens
33 reactions and 9 genes.

1. (arm)
   H+ + heptadecanoyl-CoA + malonyl-CoA -> pmet_HMR_2259  (cytosol)
   Genes: ELOVL1 or ELOVL7 or ELOVL6

2. (No1)
   0.00010288 prot_Q9BW60 [extracellular] + pmet_HMR_2259 [cytosol] -> 3-oxononadecanoyl-CoA [cytosol] + CO2 [cytosol] + CoA [cytosol]
   Genes: ELOVL1

3. (No1)
   3-oxononadecanoyl-CoA [cytosol] + H+ [cytosol] + NADPH [cytosol] + 4.7893e-05 prot_Q53GQ0 [extracellular] -> 3-hydroxynonadecanoyl-CoA [cytosol] + NADP+ [cytosol]
   Genes: HSD17B12

4. (arm)
   3-hydroxynonadecanoyl-CoA -> pmet_HMR_2261  (cytosol)
   Genes: HACD3 or HIGD2A or HACD1 or HACD2

5. (No1)
   6.6138e-11 prot_Q9P035 [extracellular] + pmet_HMR_2261 [cytosol] -> (2E)-nonadecenoyl-CoA [cytosol] + H2O [cytosol]
   Genes: HACD3

6. (No1)
   (2E)-nonadecenoyl-CoA [cytosol] + H+ [cytosol] + NADPH [cytosol] + 0.0016244 prot_Q9NZ01 [extracellular] -> NADP+ [cytosol] + nonadecanoyl-CoA [cytosol]
   Genes: TECR

7. (arm)
   H+ + malonyl-CoA + nonadecanoyl-CoA -> pmet_HMR_2263  (cytosol)
   Genes: ELOVL1 or ELOVL7 or ELOVL6

8. (No1)
   0.00010288 prot_Q9BW60 [extracellular] + pmet_HMR_2263 [cytosol] -> 3-oxoheneicosanoyl-CoA [cytosol] + CO2 [cytosol] + CoA [cytosol]
   Genes: ELOVL1

9. (No1)
   3-oxoheneicosanoyl-CoA [cytosol] + H+ [cytosol] + NADPH [cytosol] + 4.7893e-05 prot_Q53GQ0 [extracellular] -> 3-hydroxyheneicosanoyl-CoA [cytosol] + NADP+ [cytosol]
   Genes: HSD17B12

10. (arm)
   3-hydroxyheneicosanoyl-CoA -> pmet_HMR_2265  (cytosol)
   Genes: HACD3 or HIGD2A or HACD1 or HACD2

11. (No1)
   6.6138e-11 prot_Q9P035 [extracellular] + pmet_HMR_2265 [cytosol] -> (2E)-heneicosenoyl-CoA [cytosol] + H2O [cytosol]
   Genes: HACD3

12. (No1)
   (2E)-heneicosenoyl-CoA [cytosol] + H+ [cytosol] + NADPH [cytosol] + 0.0016244 prot_Q9NZ01 [extracellular] -> heneicosanoyl-CoA [cytosol] + NADP+ [cytosol]
   Genes: TECR

13. (arm)
   H+ + heneicosanoyl-CoA + malonyl-CoA -> pmet_HMR_2267  (cytosol)
   Genes: ELOVL1 or ELOVL7 or ELOVL6

14. (No1)
   0.00010288 prot_Q9BW60 [extracellular] + pmet_HMR_2267 [cytosol] -> 3-oxotricosanoyl-CoA [cytosol] + CO2 [cytosol] + CoA [cytosol]
   Genes: ELOVL1

15. (No1)
   3-oxotricosanoyl-CoA [cytosol] + H+ [cytosol] + NADPH [cytosol] + 4.7893e-05 prot_Q53GQ0 [extracellular] -> 3-hydroxytricosanoyl-CoA [cytosol] + NADP+ [cytosol]
   Genes: HSD17B12

16. (arm)
   3-hydroxytricosanoyl-CoA -> pmet_HMR_2269  (cytosol)
   Genes: HACD3 or HIGD2A or HACD1 or HACD2

17. (No1)
   6.6138e-11 prot_Q9P035 [extracellular] + pmet_HMR_2269 [cytosol] -> (2E)-tricosenoyl-CoA [cytosol] + H2O [cytosol]
   Genes: HACD3

18. (No1)
   (2E)-tricosenoyl-CoA [cytosol] + H+ [cytosol] + NADPH [cytosol] + 0.0016244 prot_Q9NZ01 [extracellular] -> NADP+ [cytosol] + tricosanoyl-CoA [cytosol]
   Genes: TECR

19. (No2)
   6.6138e-11 prot_Q9BW72 [extracellular] + pmet_HMR_2269 [cytosol] -> (2E)-tricosenoyl-CoA [cytosol] + H2O [cytosol]
   Genes: HIGD2A

20. (No3)
   6.6138e-11 prot_B0YJ81 [extracellular] + pmet_HMR_2269 [cytosol] -> (2E)-tricosenoyl-CoA [cytosol] + H2O [cytosol]
   Genes: HACD1

21. (No4)
   6.6138e-11 prot_Q6Y1H2 [extracellular] + pmet_HMR_2269 [cytosol] -> (2E)-tricosenoyl-CoA [cytosol] + H2O [cytosol]
   Genes: HACD2

22. (No2)
   0.00010288 prot_A1L3X0 [extracellular] + pmet_HMR_2267 [cytosol] -> 3-oxotricosanoyl-CoA [cytosol] + CO2 [cytosol] + CoA [cytosol]
   Genes: ELOVL7

23. (No3)
   0.00010288 prot_Q9H5J4 [extracellular] + pmet_HMR_2267 [cytosol] -> 3-oxotricosanoyl-CoA [cytosol] + CO2 [cytosol] + CoA [cytosol]
   Genes: ELOVL6

24. (No2)
   6.6138e-11 prot_Q9BW72 [extracellular] + pmet_HMR_2265 [cytosol] -> (2E)-heneicosenoyl-CoA [cytosol] + H2O [cytosol]
   Genes: HIGD2A

25. (No3)
   6.6138e-11 prot_B0YJ81 [extracellular] + pmet_HMR_2265 [cytosol] -> (2E)-heneicosenoyl-CoA [cytosol] + H2O [cytosol]
   Genes: HACD1

26. (No4)
   6.6138e-11 prot_Q6Y1H2 [extracellular] + pmet_HMR_2265 [cytosol] -> (2E)-heneicosenoyl-CoA [cytosol] + H2O [cytosol]
   Genes: HACD2

27. (No2)
   0.00010288 prot_A1L3X0 [extracellular] + pmet_HMR_2263 [cytosol] -> 3-oxoheneicosanoyl-CoA [cytosol] + CO2 [cytosol] + CoA [cytosol]
   Genes: ELOVL7

28. (No3)
   0.00010288 prot_Q9H5J4 [extracellular] + pmet_HMR_2263 [cytosol] -> 3-oxoheneicosanoyl-CoA [cytosol] + CO2 [cytosol] + CoA [cytosol]
   Genes: ELOVL6

29. (No2)
   6.6138e-11 prot_Q9BW72 [extracellular] + pmet_HMR_2261 [cytosol] -> (2E)-nonadecenoyl-CoA [cytosol] + H2O [cytosol]
   Genes: HIGD2A

30. (No3)
   6.6138e-11 prot_B0YJ81 [extracellular] + pmet_HMR_2261 [cytosol] -> (2E)-nonadecenoyl-CoA [cytosol] + H2O [cytosol]
   Genes: HACD1

31. (No4)
   6.6138e-11 prot_Q6Y1H2 [extracellular] + pmet_HMR_2261 [cytosol] -> (2E)-nonadecenoyl-CoA [cytosol] + H2O [cytosol]
   Genes: HACD2

32. (No2)
   0.00010288 prot_A1L3X0 [extracellular] + pmet_HMR_2259 [cytosol] -> 3-oxononadecanoyl-CoA [cytosol] + CO2 [cytosol] + CoA [cytosol]
   Genes: ELOVL7

33. (No3)
   0.00010288 prot_Q9H5J4 [extracellular] + pmet_HMR_2259 [cytosol] -> 3-oxononadecanoyl-CoA [cytosol] + CO2 [cytosol] + CoA [cytosol]
   Genes: ELOVL6

Genes: ELOVL1, ELOVL7, ELOVL6, HSD17B12, HACD3, HIGD2A, HACD1, HACD2, TECR